One subsystem of Lreu_ca_gp_standardlized (Lactobacillus_reuteri_MM41A_GEM), a genome-scale metabolic model of Limosilactobacillus reuteri: 98 reactions and 39 genes.
The model file names no subsystems; reactions are grouped by the subsystem or pathway that their identifiers have in BiGG, VMH, KEGG or MetaCyc, so a group may be only a fragment of its pathway.

1. 1,2 diacylglycerol transport via flipping (periplasm to cytoplasm, n-C12:0)
   1,2-Diacyl-sn-glycerol (didodecanoyl, n-C12:0) [periplasm] => 1,2-Diacyl-sn-glycerol (didodecanoyl, n-C12:0) [cytosol]

2. 1,2 diacylglycerol transport via flipping (periplasm to cytoplasm, n-C14:0)
   1,2-Diacyl-sn-glycerol (ditetradecanoyl, n-C14:0) [periplasm] => 1,2-Diacyl-sn-glycerol (ditetradecanoyl, n-C14:0) [cytosol]

3. 1,2 diacylglycerol transport via flipping (periplasm to cytoplasm, n-C16:0)
   1,2-Diacyl-sn-glycerol (dihexadecanoyl, n-C16:0) [periplasm] => 1,2-Diacyl-sn-glycerol (dihexadecanoyl, n-C16:0) [cytosol]

4. 1,2 diacylglycerol transport via flipping (periplasm to cytoplasm, n-C18:0)
   1,2-Diacyl-sn-glycerol (dioctadecanoyl, n-C18:0) [periplasm] => 1,2-Diacyl-sn-glycerol (dioctadecanoyl, n-C18:0) [cytosol]

5. 1,2 diacylglycerol transport via flipping (periplasm to cytoplasm, n-C18:1)
   1,2-Diacyl-sn-glycerol (dioctadec-11-enoyl, n-C18:1) [periplasm] => 1,2-Diacyl-sn-glycerol (dioctadec-11-enoyl, n-C18:1) [cytosol]

6. (R)-Propane-1,2-diol facilitated transport (periplasm)
   (R)-Propane-1,2-diol [periplasm] <=> (R)-Propane-1,2-diol [cytosol]

7. 1,3-propanediol transporter (facilitated diffusion, periplasm)
   1,3-Propanediol [periplasm] <=> 1,3-Propanediol [cytosol]

8. 2-Acyl-sn-glycero-3-phosphoethanolamine (n-C12:0) transporter via facilitated diffusion (periplasm)
   2-Acyl-sn-glycero-3-phosphoethanolamine (n-C12:0) [periplasm] => 2-Acyl-sn-glycero-3-phosphoethanolamine (n-C12:0) [cytosol]

9. 2-Acyl-sn-glycero-3-phosphoethanolamine (n-C14:0) transporter via facilitated diffusion (periplasm)
   2-Acyl-sn-glycero-3-phosphoethanolamine (n-C14:0) [periplasm] => 2-Acyl-sn-glycero-3-phosphoethanolamine (n-C14:0) [cytosol]

10. 2-Acyl-sn-glycero-3-phosphoethanolamine (n-C14:1) transporter via facilitated diffusion (periplasm)
   2-Acyl-sn-glycero-3-phosphoethanolamine (n-C14:1) [periplasm] => 2-Acyl-sn-glycero-3-phosphoethanolamine (n-C14:1) [cytosol]

11. 2-Acyl-sn-glycero-3-phosphoethanolamine (n-C16:0) transporter via facilitated diffusion (periplasm)
   2-Acyl-sn-glycero-3-phosphoethanolamine (n-C16:0) [periplasm] => 2-Acyl-sn-glycero-3-phosphoethanolamine (n-C16:0) [cytosol]

12. 2-Acyl-sn-glycero-3-phosphoethanolamine (n-C16:1) transporter via facilitated diffusion (periplasm)
   2-Acyl-sn-glycero-3-phosphoethanolamine (n-C16:1) [periplasm] => 2-Acyl-sn-glycero-3-phosphoethanolamine (n-C16:1) [cytosol]

13. 2-Acyl-sn-glycero-3-phosphoethanolamine (n-C18:0) transporter via facilitated diffusion (periplasm)
   2-Acyl-sn-glycero-3-phosphoethanolamine (n-C18:0) [periplasm] => 2-Acyl-sn-glycero-3-phosphoethanolamine (n-C18:0) [cytosol]

14. 2-Acyl-sn-glycero-3-phosphoglycerol (n-C12:0) transporter via facilitated diffusion (periplasm)
   2-Acyl-sn-glycero-3-phosphoglycerol (n-C12:0) [periplasm] => 2-Acyl-sn-glycero-3-phosphoglycerol (n-C12:0) [cytosol]

15. 2-Acyl-sn-glycero-3-phosphoglycerol (n-C14:0) transporter via facilitated diffusion (periplasm)
   2-Acyl-sn-glycero-3-phosphoglycerol (n-C14:0) [periplasm] => 2-Acyl-sn-glycero-3-phosphoglycerol (n-C14:0) [cytosol]

16. 2-Acyl-sn-glycero-3-phosphoglycerol (n-C16:0) transporter via facilitated diffusion (periplasm)
   2-Acyl-sn-glycero-3-phosphoglycerol (n-C16:0) [periplasm] => 2-Acyl-sn-glycero-3-phosphoglycerol (n-C16:0) [cytosol]

17. 2-Acyl-sn-glycero-3-phosphoglycerol (n-C16:1) transporter via facilitated diffusion (periplasm)
   2-Acyl-sn-glycero-3-phosphoglycerol (n-C16:1) [periplasm] => 2-Acyl-sn-glycero-3-phosphoglycerol (n-C16:1) [cytosol]

18. 2-Acyl-sn-glycero-3-phosphoglycerol (n-C18:1) transporter via facilitated diffusion (periplasm)
   2-Acyl-sn-glycero-3-phosphoglycerol (n-C18:1) [periplasm] => 2-Acyl-sn-glycero-3-phosphoglycerol (n-C18:1) [cytosol]

19. L-alanine transport via ABC system (periplasm)
   L-Alanine [periplasm] + ATP [cytosol] + H2O [cytosol] => ADP [cytosol] + L-Alanine [cytosol] + H+ [cytosol] + Phosphate [cytosol]
   Genes: G_MBLCLPDI_01979

20. L-alanine transport in via proton symport (periplasm)
   L-Alanine [periplasm] + H+ [periplasm] => L-Alanine [cytosol] + H+ [cytosol]
   Genes: G_MBLCLPDI_01047

21. L-arabinose transport via proton antiport (periplasm)
   L-Arabinose [cytosol] + H+ [periplasm] => L-Arabinose [periplasm] + H+ [cytosol]
   Genes: G_MBLCLPDI_01759 or G_MBLCLPDI_01828

22. L-arginine transport via ABC system (periplasm), EC 3.6.3.21
   L-Arginine [periplasm] + ATP [cytosol] + H2O [cytosol] => ADP [cytosol] + L-Arginine [cytosol] + H+ [cytosol] + Phosphate [cytosol]
   Genes: G_MBLCLPDI_00104 or G_MBLCLPDI_00105 or G_MBLCLPDI_02018

23. Arginine/ornithine antiporter (periplasm)
   L-Arginine [periplasm] + Ornithine [cytosol] <=> L-Arginine [cytosol] + Ornithine [periplasm]
   Genes: G_MBLCLPDI_01533 or G_MBLCLPDI_01993

24. Ornithine transport via ABC system (periplasm), EC 3.6.3.21
   ATP [cytosol] + H2O [cytosol] + Ornithine [periplasm] => ADP [cytosol] + H+ [cytosol] + Ornithine [cytosol] + Phosphate [cytosol]
   Genes: G_MBLCLPDI_00105 or G_MBLCLPDI_02018

25. Putrescine/ornithine antiporter (periplasm)
   Ornithine [cytosol] + Putrescine [periplasm] <=> Ornithine [periplasm] + Putrescine [cytosol]

26. L-aspartate transport via ABC system (periplasm), EC 3.6.3.21
   L-Aspartate [periplasm] + ATP [cytosol] + H2O [cytosol] => ADP [cytosol] + L-Aspartate [cytosol] + H+ [cytosol] + Phosphate [cytosol]
   Genes: G_MBLCLPDI_00105 or G_MBLCLPDI_01668

27. L-aspartate transport in via proton symport (periplasm)
   L-Aspartate [periplasm] + H+ [periplasm] => L-Aspartate [cytosol] + H+ [cytosol]
   Genes: G_MBLCLPDI_01927

28. Beta-alanine transport in via proton symport (periplasm)
   Beta-Alanine [periplasm] + H+ [periplasm] => Beta-Alanine [cytosol] + H+ [cytosol]
   Genes: G_MBLCLPDI_01047

29. Calcium transport via ABC system (periplasm), EC 3.6.3, 3.6.3.8
   ATP [cytosol] + Calcium [periplasm] + H2O [cytosol] => ADP [cytosol] + Calcium [cytosol] + H+ [cytosol] + Phosphate [cytosol]
   Genes: G_MBLCLPDI_01805

30. Catechol transport via diffusion   periplasm
   Catechol [periplasm] <=> Catechol [cytosol]

31. Cadmium (Cd+2) transport out via proton antiport (periplasm)
   Cadmium [cytosol] + H+ [periplasm] + Potassium [periplasm] => Cadmium [periplasm] + H+ [cytosol] + Potassium [cytosol]
   Genes: G_MBLCLPDI_00180 or G_MBLCLPDI_01664

32. Cellobiose transport via PEPPyr PTS
   Cellobiose [extracellular space] + Phosphoenolpyruvate [cytosol] => 6pgg c [cytosol] + Pyruvate [cytosol]
   Genes: G_MBLCLPDI_00506 and G_MBLCLPDI_01476

33. L-Cysteinylglycine (Cys-Gly) transport via ABC system (periplasm)
   ATP [cytosol] + Cys-Gly [periplasm] + H2O [cytosol] => ADP [cytosol] + Cys-Gly [cytosol] + H+ [cytosol] + Phosphate [cytosol]

34. Choline transport via ABC system (periplasm)
   ATP [cytosol] + Choline [periplasm] + H2O [cytosol] => ADP [cytosol] + Choline [cytosol] + H+ [cytosol] + Phosphate [cytosol]
   Genes: G_MBLCLPDI_00202 or G_MBLCLPDI_00203

35. CO2 transporter via diffusion (periplasm)
   CO2 [periplasm] <=> CO2 [cytosol]
   Genes: unknown gene

36. Cobalt transport out via proton antiporter (periplasm)
   Co2+ [cytosol] + H+ [periplasm] + Potassium [periplasm] => Co2+ [periplasm] + H+ [cytosol] + Potassium [cytosol]
   Genes: G_MBLCLPDI_00180 or G_MBLCLPDI_01664

37. Copper transport via ABC system (periplasm), EC 3.6.3.4
   ATP [cytosol] + Cu2+ [periplasm] + H2O [cytosol] => ADP [cytosol] + Cu2+ [cytosol] + H+ [cytosol] + Phosphate [cytosol]
   Genes: G_MBLCLPDI_00381

38. D-alanine transport in via proton symport (periplasm)
   D-Alanine [periplasm] + H+ [periplasm] => D-Alanine [cytosol] + H+ [cytosol]
   Genes: G_MBLCLPDI_01047

39. Deoxy D ribose transport via proton symport periplasm
   Deoxyribose [periplasm] + H+ [periplasm] <=> Deoxyribose [cytosol] + H+ [cytosol]
   Genes: G_MBLCLPDI_00447

40. D-serine transport in via proton symport (periplasm)
   H+ [periplasm] + D-Serine [periplasm] => H+ [cytosol] + D-Serine [cytosol]
   Genes: G_MBLCLPDI_01047

41. Iron(II) transport out via antiport (periplasm)
   Fe2+ [cytosol] + H+ [periplasm] + Potassium [periplasm] => Fe2+ [periplasm] + H+ [cytosol] + Potassium [cytosol]
   Genes: G_MBLCLPDI_00180 or G_MBLCLPDI_01664

42. D-fructuronate transport via proton symport, reversible (periplasm)
   D-Fructuronate [periplasm] + H+ [periplasm] <=> D-Fructuronate [cytosol] + H+ [cytosol]
   Genes: G_MBLCLPDI_00703

43. D-galactose transport via ABC system (periplasm), EC 3.6.3.17
   ATP [cytosol] + D-Galactose [periplasm] + H2O [cytosol] => ADP [cytosol] + D-Galactose [cytosol] + H+ [cytosol] + Phosphate [cytosol]
   Genes: G_MBLCLPDI_01978

44. D-galacturonate transport via proton symport, reversible (periplasm)
   D-Galacturonate [periplasm] + H+ [periplasm] <=> D-Galacturonate [cytosol] + H+ [cytosol]

45. D-gluconate transport via proton symport, reversible (periplasm)
   D-Gluconate [periplasm] + H+ [periplasm] <=> D-Gluconate [cytosol] + H+ [cytosol]
   Genes: G_MBLCLPDI_00703

46. L-glutamate transport via ABC system (periplasm), EC 3.6.3.21
   ATP [cytosol] + L-Glutamate [periplasm] + H2O [cytosol] => ADP [cytosol] + L-Glutamate [cytosol] + H+ [cytosol] + Phosphate [cytosol]
   Genes: G_MBLCLPDI_00105 or G_MBLCLPDI_01668

47. L-glutamate transport via proton symport, reversible (periplasm)
   L-Glutamate [periplasm] + H+ [periplasm] <=> L-Glutamate [cytosol] + H+ [cytosol]
   Genes: G_MBLCLPDI_01927

48. Glycine transport in via proton symport (periplasm)
   Glycine [periplasm] + H+ [periplasm] => Glycine [cytosol] + H+ [cytosol]
   Genes: G_MBLCLPDI_01047

49. Glutathione export via ABC system (cytoplasm to periplasm)
   ATP [cytosol] + Reduced glutathione [cytosol] + H2O [cytosol] => ADP [cytosol] + Reduced glutathione [periplasm] + H+ [cytosol] + Phosphate [cytosol]
   Genes: G_MBLCLPDI_00557 and G_MBLCLPDI_00558

50. H2O transport via diffusion (periplasm)
   H2O [periplasm] <=> H2O [cytosol]
   Genes: unknown gene

51. Hexanoate transport via proton symport, reversible (periplasm)
   H+ [periplasm] + Hexanoate (n-C6:0) [periplasm] <=> H+ [cytosol] + Hexanoate (n-C6:0) [cytosol]

52. L-histidine transport via ABC system (periplasm), EC 3.6.3.21
   ATP [cytosol] + H2O [cytosol] + L-Histidine [periplasm] => ADP [cytosol] + H+ [cytosol] + L-Histidine [cytosol] + Phosphate [cytosol]
   Genes: G_MBLCLPDI_00104 or G_MBLCLPDI_00105 or G_MBLCLPDI_01979 or G_MBLCLPDI_02018

53. L-histidine reversible transport via proton symport (periplasm)
   H+ [periplasm] + L-Histidine [periplasm] <=> H+ [cytosol] + L-Histidine [cytosol]

54. L-isoleucine transport via ABC system (periplasm)
   ATP [cytosol] + H2O [cytosol] + L-Isoleucine [periplasm] => ADP [cytosol] + H+ [cytosol] + L-Isoleucine [cytosol] + Phosphate [cytosol]
   Genes: G_MBLCLPDI_00105 or G_MBLCLPDI_01397

55. L-isoleucine reversible transport via proton symport (periplasm)
   H+ [periplasm] + L-Isoleucine [periplasm] <=> H+ [cytosol] + L-Isoleucine [cytosol]

56. L-leucine transport via ABC system (periplasm)
   ATP [cytosol] + H2O [cytosol] + L-Leucine [periplasm] => ADP [cytosol] + H+ [cytosol] + L-Leucine [cytosol] + Phosphate [cytosol]
   Genes: G_MBLCLPDI_00105 or G_MBLCLPDI_01397 or G_MBLCLPDI_01979

57. L-lysine transport via ABC system (periplasm), EC 3.6.3.21
   ATP [cytosol] + H2O [cytosol] + L-Lysine [periplasm] => ADP [cytosol] + H+ [cytosol] + L-Lysine [cytosol] + Phosphate [cytosol]
   Genes: G_MBLCLPDI_00104 or G_MBLCLPDI_00105 or G_MBLCLPDI_00566 or G_MBLCLPDI_02018

58. L-lysine transport in via proton symport (periplasm)
   H+ [periplasm] + L-Lysine [periplasm] => H+ [cytosol] + L-Lysine [cytosol]
   Genes: G_MBLCLPDI_01657

59. Maltohexaose transport via ABC system (periplasm)
   ATP [cytosol] + H2O [cytosol] + Maltohexaose [periplasm] => ADP [cytosol] + H+ [cytosol] + Maltohexaose [cytosol] + Phosphate [cytosol]
   Genes: G_MBLCLPDI_01568

60. S-methylmethionine permease (periplasm)
   H+ [periplasm] + S-Methyl-L-methionine [periplasm] => H+ [cytosol] + S-Methyl-L-methionine [cytosol]
   Genes: G_MBLCLPDI_01169

61. Methanesulfonate transport via ABC system (periplasm)
   ATP [cytosol] + H2O [cytosol] + Methanesulfonate [periplasm] => ADP [cytosol] + H+ [cytosol] + Methanesulfonate [cytosol] + Phosphate [cytosol]
   Genes: G_MBLCLPDI_01568 or G_MBLCLPDI_01829 or G_MBLCLPDI_01979

62. Nickel transport out via antiport (periplasm)
   H+ [periplasm] + Potassium [periplasm] + Nickel [cytosol] => H+ [cytosol] + Potassium [cytosol] + Nickel [periplasm]
   Genes: G_MBLCLPDI_00180 or G_MBLCLPDI_01664

63. Nitrate transport via ABC system (periplasm), EC 3.6.3.26
   ATP [cytosol] + H2O [cytosol] + Nitrate [periplasm] => ADP [cytosol] + H+ [cytosol] + Nitrate [cytosol] + Phosphate [cytosol]
   Genes: G_MBLCLPDI_01979

64. Phosphatidate transport via ABC system (n-C12:0, periplasm)
   ATP [cytosol] + H2O [cytosol] + 1,2-didodecanoyl-sn-glycerol 3-phosphate [cytosol] => ADP [cytosol] + H+ [cytosol] + 1,2-didodecanoyl-sn-glycerol 3-phosphate [periplasm] + Phosphate [cytosol]
   Genes: G_MBLCLPDI_00019 or G_MBLCLPDI_01846

65. Phosphatidate transport via ABC system (n-C14:0, periplasm)
   ATP [cytosol] + H2O [cytosol] + 1,2-ditetradecanoyl-sn-glycerol 3-phosphate [cytosol] => ADP [cytosol] + H+ [cytosol] + 1,2-ditetradecanoyl-sn-glycerol 3-phosphate [periplasm] + Phosphate [cytosol]
   Genes: G_MBLCLPDI_00019 or G_MBLCLPDI_01846

66. Phosphatidate transport via ABC system (n-C16:0, periplasm)
   ATP [cytosol] + H2O [cytosol] + 1,2-dihexadecanoyl-sn-glycerol 3-phosphate [cytosol] => ADP [cytosol] + H+ [cytosol] + 1,2-dihexadecanoyl-sn-glycerol 3-phosphate [periplasm] + Phosphate [cytosol]
   Genes: G_MBLCLPDI_00019 or G_MBLCLPDI_01846

67. Phosphatidate transport via ABC system (n-C18:0, periplasm)
   ATP [cytosol] + H2O [cytosol] + 1,2-dioctadecanoyl-sn-glycerol 3-phosphate [cytosol] => ADP [cytosol] + H+ [cytosol] + 1,2-dioctadecanoyl-sn-glycerol 3-phosphate [periplasm] + Phosphate [cytosol]
   Genes: G_MBLCLPDI_00019 or G_MBLCLPDI_01846

68. Phosphatidate transport via ABC system (n-C18:1, periplasm)
   ATP [cytosol] + H2O [cytosol] + 1,2-dioctadec-11-enoyl-sn-glycerol 3-phosphate [cytosol] => ADP [cytosol] + H+ [cytosol] + 1,2-dioctadec-11-enoyl-sn-glycerol 3-phosphate [periplasm] + Phosphate [cytosol]
   Genes: G_MBLCLPDI_00019 or G_MBLCLPDI_01846

69. Phosphatidylethanolamine transport via ABC system (n-C12:0, periplasm)
   ATP [cytosol] + H2O [cytosol] + Phosphatidylethanolamine (didodecanoyl, n-C12:0) [cytosol] => ADP [cytosol] + H+ [cytosol] + Phosphatidylethanolamine (didodecanoyl, n-C12:0) [periplasm] + Phosphate [cytosol]
   Genes: G_MBLCLPDI_00019 or G_MBLCLPDI_01846 or G_MBLCLPDI_01847

70. Phosphatidylethanolamine transport via ABC system (n-C14:0, periplasm)
   ATP [cytosol] + H2O [cytosol] + Phosphatidylethanolamine (ditetradecanoyl, n-C14:0) [cytosol] => ADP [cytosol] + H+ [cytosol] + Phosphatidylethanolamine (ditetradecanoyl, n-C14:0) [periplasm] + Phosphate [cytosol]
   Genes: G_MBLCLPDI_00019 or G_MBLCLPDI_01846

71. Phosphatidylethanolamine transport via ABC system (n-C14:1, periplasm)
   ATP [cytosol] + H2O [cytosol] + Phosphatidylethanolamine (ditetradec-7-enoyl, n-C14:1) [cytosol] => ADP [cytosol] + H+ [cytosol] + Phosphatidylethanolamine (ditetradec-7-enoyl, n-C14:1) [periplasm] + Phosphate [cytosol]
   Genes: G_MBLCLPDI_00019 or G_MBLCLPDI_01846

72. Phosphatidylethanolamine transport via ABC system (n-C16:0, periplasm)
   ATP [cytosol] + H2O [cytosol] + Phosphatidylethanolamine (dihexadecanoyl, n-C16:0) [cytosol] => ADP [cytosol] + H+ [cytosol] + Phosphatidylethanolamine (dihexadecanoyl, n-C16:0) [periplasm] + Phosphate [cytosol]
   Genes: G_MBLCLPDI_00019 or G_MBLCLPDI_01846 or G_MBLCLPDI_01847

73. Phosphatidylethanolamine transport via ABC system (n-C16:1, periplasm)
   ATP [cytosol] + H2O [cytosol] + Phosphatidylethanolamine (dihexadec-9enoyl, n-C16:1) [cytosol] => ADP [cytosol] + H+ [cytosol] + Phosphatidylethanolamine (dihexadec-9enoyl, n-C16:1) [periplasm] + Phosphate [cytosol]
   Genes: G_MBLCLPDI_00019 or G_MBLCLPDI_01846 or G_MBLCLPDI_01847

74. Phosphatidylethanolamine transport via ABC system (n-C18:0, periplasm)
   ATP [cytosol] + H2O [cytosol] + Phosphatidylethanolamine (dioctadecanoyl, n-C18:0) [cytosol] => ADP [cytosol] + H+ [cytosol] + Phosphatidylethanolamine (dioctadecanoyl, n-C18:0) [periplasm] + Phosphate [cytosol]
   Genes: G_MBLCLPDI_00019 or G_MBLCLPDI_01846 or G_MBLCLPDI_01847

75. Phosphatidylglycerophosphate transport via ABC system (n-C12:0, periplasm)
   ATP [cytosol] + H2O [cytosol] + Phosphatidylglycerophosphate (didodecanoyl, n-C12:0) [cytosol] => ADP [cytosol] + H+ [cytosol] + Phosphatidylglycerophosphate (didodecanoyl, n-C12:0) [periplasm] + Phosphate [cytosol]
   Genes: G_MBLCLPDI_00019 or G_MBLCLPDI_01846 or G_MBLCLPDI_01847

76. Phosphatidylglycerophosphate transport via ABC system (n-C14:0, periplasm)
   ATP [cytosol] + H2O [cytosol] + Phosphatidylglycerophosphate (ditetradecanoyl, n-C14:0) [cytosol] => ADP [cytosol] + H+ [cytosol] + Phosphatidylglycerophosphate (ditetradecanoyl, n-C14:0) [periplasm] + Phosphate [cytosol]
   Genes: G_MBLCLPDI_00019 or G_MBLCLPDI_01846

77. Phosphatidylglycerophosphate transport via ABC system (n-C16:0, periplasm)
   ATP [cytosol] + H2O [cytosol] + Phosphatidylglycerophosphate (dihexadecanoyl, n-C16:0) [cytosol] => ADP [cytosol] + H+ [cytosol] + Phosphatidylglycerophosphate (dihexadecanoyl, n-C16:0) [periplasm] + Phosphate [cytosol]
   Genes: G_MBLCLPDI_00019 or G_MBLCLPDI_01846 or G_MBLCLPDI_01847

78. Phosphatidylglycerophosphate transport via ABC system (n-C16:1, periplasm)
   ATP [cytosol] + H2O [cytosol] + Phosphatidylglycerophosphate (dihexadec-9-enoyl, n-C16:1) [cytosol] => ADP [cytosol] + H+ [cytosol] + Phosphatidylglycerophosphate (dihexadec-9-enoyl, n-C16:1) [periplasm] + Phosphate [cytosol]
   Genes: G_MBLCLPDI_00019 or G_MBLCLPDI_01846 or G_MBLCLPDI_01847

79. Phosphatidylglycerophosphate transport via ABC system (n-C18:1, periplasm)
   ATP [cytosol] + H2O [cytosol] + Phosphatidylglycerophosphate (dioctadec-11-enoyl, n-C18:1) [cytosol] => ADP [cytosol] + H+ [cytosol] + Phosphatidylglycerophosphate (dioctadec-11-enoyl, n-C18:1) [periplasm] + Phosphate [cytosol]
   Genes: G_MBLCLPDI_00019 or G_MBLCLPDI_01846 or G_MBLCLPDI_01847

80. Putrescine transport via ABC system (periplasm), EC 3.6.3.31
   ATP [cytosol] + H2O [cytosol] + Putrescine [periplasm] => ADP [cytosol] + H+ [cytosol] + Phosphate [cytosol] + Putrescine [cytosol]
   Genes: G_MBLCLPDI_01829 or G_MBLCLPDI_01979

81. Pyruvate transport via sodium symport
   Sodium [periplasm] + Pyruvate [periplasm] => Sodium [cytosol] + Pyruvate [cytosol]

82. D-ribose transport via ABC system (periplasm), EC 3.6.3.17
   ATP [cytosol] + H2O [cytosol] + D-Ribose [periplasm] => ADP [cytosol] + H+ [cytosol] + Phosphate [cytosol] + D-Ribose [cytosol]
   Genes: G_MBLCLPDI_01423 or G_MBLCLPDI_01978

83. L-serine reversible transport via proton symport (periplasm)
   H+ [periplasm] + L-Serine [periplasm] <=> H+ [cytosol] + L-Serine [cytosol]

84. Spermidine transport via ABC system (periplasm), EC 3.6.3.31
   ATP [cytosol] + H2O [cytosol] + Spermidine [periplasm] => ADP [cytosol] + H+ [cytosol] + Phosphate [cytosol] + Spermidine [cytosol]
   Genes: G_MBLCLPDI_01979

85. Uridine transport in via proton symport (periplasm)
   H+ [periplasm] + Uridine [periplasm] <=> H+ [cytosol] + Uridine [cytosol]

86. L-valine transport via ABC system (periplasm)
   ATP [cytosol] + H2O [cytosol] + L-Valine [periplasm] => ADP [cytosol] + H+ [cytosol] + Phosphate [cytosol] + L-Valine [cytosol]
   Genes: G_MBLCLPDI_00105 or G_MBLCLPDI_01397

87. L-valine reversible transport via proton symport (periplasm)
   H+ [periplasm] + L-Valine [periplasm] <=> H+ [cytosol] + L-Valine [cytosol]

88. Zinc transport out via antiport (periplasm)
   H+ [periplasm] + Potassium [periplasm] + Zinc [cytosol] => H+ [cytosol] + Potassium [cytosol] + Zinc [periplasm]
   Genes: G_MBLCLPDI_00180 or G_MBLCLPDI_01664

89. L-cysteine export via ABC system (cytoplasm to periplasm), EC 3.6.3.21
   ATP [cytosol] + L-Cysteine [cytosol] + H2O [cytosol] => ADP [cytosol] + L-Cysteine [periplasm] + H+ [cytosol] + Phosphate [cytosol]
   Genes: G_MBLCLPDI_00557 and G_MBLCLPDI_00558

90. L-cysteine uptake via ABC system (periplasm), EC 3.6.3.21
   ATP [cytosol] + L-Cysteine [periplasm] + H2O [cytosol] => ADP [cytosol] + L-Cysteine [cytosol] + H+ [cytosol] + Phosphate [cytosol]
   Genes: G_MBLCLPDI_00321 and G_MBLCLPDI_00323 and G_MBLCLPDI_00566

91. D-arabinose transport via proton symport (periplasm)
   D Arabinose [periplasm] + H+ [periplasm] => D Arabinose [cytosol] + H+ [cytosol]

92. D-arabinose transport via proton antiport (periplasm)
   D Arabinose [cytosol] + H+ [periplasm] => D Arabinose [periplasm] + H+ [cytosol]
   Genes: G_MBLCLPDI_01759 or G_MBLCLPDI_01828 or G_MBLCLPDI_02014

93. Lactose transport via proton aniport (periplasm)
   H+ [periplasm] + Lactose [cytosol] => H+ [cytosol] + Lactose [periplasm]
   Genes: G_MBLCLPDI_01759 or G_MBLCLPDI_01828

94. Lactose transport via proton symport (periplasm)
   H+ [periplasm] + Lactose [periplasm] <=> H+ [cytosol] + Lactose [cytosol]

95. Melibiose transport in via symport (periplasm)
   H+ [periplasm] + Melibiose [periplasm] => H+ [cytosol] + Melibiose [cytosol]
   Genes: G_MBLCLPDI_01924

96. Melibiose transport in via antiport (periplasm)
   H+ [periplasm] + Melibiose [cytosol] => H+ [cytosol] + Melibiose [periplasm]
   Genes: G_MBLCLPDI_01759 or G_MBLCLPDI_01828

97. L-threonine transport via ABC system (periplasm)
   ATP [cytosol] + H2O [cytosol] + L-Threonine [periplasm] => ADP [cytosol] + H+ [cytosol] + Phosphate [cytosol] + L-Threonine [cytosol]
   Genes: G_MBLCLPDI_01397

98. L-threonine efflux transport via proton antiport (periplasm)
   H+ [periplasm] + L-Threonine [cytosol] => H+ [cytosol] + L-Threonine [periplasm]
   Genes: G_MBLCLPDI_01006

Genes: G_MBLCLPDI_01979, G_MBLCLPDI_01047, G_MBLCLPDI_01759, G_MBLCLPDI_01828, G_MBLCLPDI_00104, G_MBLCLPDI_00105, G_MBLCLPDI_02018, G_MBLCLPDI_01533, G_MBLCLPDI_01993, G_MBLCLPDI_01668, G_MBLCLPDI_01927, G_MBLCLPDI_01805, G_MBLCLPDI_00180, G_MBLCLPDI_01664, G_MBLCLPDI_00506, G_MBLCLPDI_01476, G_MBLCLPDI_00202, G_MBLCLPDI_00203, G_MBLCLPDI_00381, G_MBLCLPDI_00557, G_MBLCLPDI_00558, G_MBLCLPDI_00321, G_MBLCLPDI_00323, G_MBLCLPDI_00566, G_MBLCLPDI_02014, G_MBLCLPDI_00447, G_MBLCLPDI_00703, G_MBLCLPDI_01978, G_MBLCLPDI_01397, G_MBLCLPDI_01657, G_MBLCLPDI_01568, G_MBLCLPDI_01924, G_MBLCLPDI_01169, G_MBLCLPDI_01829, G_MBLCLPDI_00019, G_MBLCLPDI_01846, G_MBLCLPDI_01847, G_MBLCLPDI_01423, G_MBLCLPDI_01006

Subsystem: Transport, Inner Membrane